One subsystem of KBase model GCF_000013885.1, a genome-scale metabolic model of Nitrobacter hamburgensis X14: 4 reactions and 5 genes.
The model file names no subsystems; reactions are grouped by the subsystem or pathway that their identifiers have in BiGG, VMH, KEGG or MetaCyc, so a group may be only a fragment of its pathway.

1. 2-phenylacetamide amidohydrolase, EC 3.5.1.4
   H2O + H+ + 2-Phenylacetamide ⇌ NH3 + PACT  (cytosol)
   Genes: NHAM_RS02480

2. Phenylacetate:CoA ligase, EC 6.2.1.30
   ATP + CoA + PACT → PPi + AMP + 2 H+ + Phenylacetyl-CoA  (cytosol)
   Genes: NHAM_RS04810

3. (S)-3-hydroxyacyl-CoA:NAD+ oxidoreductase, EC 1.1.1.157, 1.1.1.35
   NAD + 4 H+ + (3S)-3-Hydroxyadipyl-CoA ⇌ NADH + 3-Oxoadipyl-CoA  (cytosol)
   Genes: NHAM_RS14025 and NHAM_RS05540

4. L-Phenylalanine:2-oxoglutarate aminotransferase, EC 2.6.1.1, 2.6.1.5, 2.6.1.57
   2-Oxoglutarate + L-Phenylalanine ⇌ L-Glutamate + Phenylpyruvate  (cytosol)
   Genes: NHAM_RS03505

Subsystem: Phenylalanine metabolism